Glutamate metabolism in Kluyvera ascorbata ATCC 33433
Subsystem of Kluyvera_ascorbata_ATCC_33433 (opencobra/cobratoolbox), a genome-scale metabolic model of Kluyvera ascorbata ATCC 33433. It holds 8 reactions and 12 genes.

- D-Glutamate ⇌ L-glutamate(1-) in the cytosol. glutamate racemase (EC 5.1.1.3), encoded by g.241367.CDS.4458 or g.241367.CDS.3743.
- 4-Aminobutanoate + 2-Oxoglutarate ⇌ L-glutamate(1-) + Succinic semialdehyde in the cytosol. 4-aminobutyrate transaminase, encoded by g.241367.CDS.2012.
- ATP + L-glutamate(1-) + Ammonium → ADP + L-glutamine + H+ + phosphate in the cytosol. Glutamine Synthetase (EC 6.3.1.2), encoded by g.241367.CDS.537.
- L-glutamine + H2O → L-glutamate(1-) + Ammonium in the cytosol. glutaminase (EC 1.4.1.13, 1.4.7.1, 3.5.1.2), encoded by g.241367.CDS.2214.
- L-glutamate(1-) + H2O + NADP+ ⇌ 2-Oxoglutarate + H+ + NADPH + Ammonium in the cytosol. glutamate dehydrogenase (NADP) (EC 1.4.1.13, 1.4.1.3, 1.4.1.4), encoded by g.241367.CDS.3058.
- 2 L-glutamate(1-) + NADP+ ⇌ 2-Oxoglutarate + L-glutamine + H+ + NADPH in the cytosol. L-Glutamate:NADP+ oxidoreductase (transaminating), encoded by (g.241367.CDS.734 or g.241367.CDS.2782 or g.241367.CDS.309) and (g.241367.CDS.988 or g.241367.CDS.3403).
- 1-Pyrroline-5-carboxylate + 2 H2O + NAD+ → L-glutamate(1-) + H+ + NADH in the cytosol. 1-pyrroline-5-carboxylate dehydrogenase (EC 1.2.1.88, 1.5.1.12), encoded by g.241367.CDS.3796.
- L-Glutamate 5-semialdehyde + H2O + NAD+ → L-glutamate(1-) + 2 H+ + NADH in the cytosol. 1-pyrroline-5-carboxylate dehydrogenase (EC 1.2.1.88, 1.5.1.12), encoded by g.241367.CDS.3796.

Genes: g.241367.CDS.2012, g.241367.CDS.537, g.241367.CDS.3058, g.241367.CDS.2214, g.241367.CDS.734, g.241367.CDS.2782, g.241367.CDS.309, g.241367.CDS.988, g.241367.CDS.3403, g.241367.CDS.4458, g.241367.CDS.3743, g.241367.CDS.3796